Valine, leucine and isoleucine biosynthesis in Fusobacterium periodonticum
Subsystem of 860.14 (emmamglass/ProbioticsAndWomensHealth), a genome-scale metabolic model of Fusobacterium periodonticum. It holds 17 reactions and 9 genes.
The model file names no subsystems; reactions are grouped by the subsystem or pathway that their identifiers have in BiGG, VMH, KEGG or MetaCyc, so a group may be only a fragment of its pathway.
Identifiers like fpd:CTM68_04210 are KEGG genes, often of other species, which seem to stand in for this genome's matching genes.

1. (S)-2-acetolactate pyruvate-lyase (carboxylating), EC 2.2.1.6, 4.1.3.18
   2 Pyruvate + H+ -> CO2 + (2S)-2-hydroxy-2-methyl-3-oxobutanoate  (cytosol)
   Genes: fpd:CTM68_04210 or fpd:CTM68_04215

2. (R)-2,3-Dihydroxy-3-methylbutanoate:NADP+ oxidoreductase (isomerizing), EC 1.1.1.86
   NADPH + H+ + (2S)-2-hydroxy-2-methyl-3-oxobutanoate <-> (2R)-2,3-dihydroxy-3-methylbutanoate + NADP  (cytosol)
   Genes: fpd:CTM68_04245

3. (R)-2,3-Dihydroxy-3-methylbutanoate hydro-lyase, EC 4.2.1.9
   (2R)-2,3-dihydroxy-3-methylbutanoate -> H2O + 3-Methyl-2-oxobutanoate  (cytosol)
   Genes: fpd:CTM68_04200

4. 2-Isopropylmalate Synthase, EC 2.3.3.13, 4.1.3.12
   H2O + Acetyl-CoA + 3-Methyl-2-oxobutanoate -> CoA + H+ + 2-Isopropylmalate  (cytosol)
   Genes: fpd:CTM68_04220

5. Isopropylmalate Isomerase, EC 4.2.1.33
   2-Isopropylmalate <-> H2O + 2-Isopropylmaleate  (cytosol)
   Genes: fpd:CTM68_04230 or fpd:CTM68_04225

6. Isopropylmalate Isomerase, EC 4.2.1.33
   3-Isopropylmalate <-> 2-Isopropylmaleate + H2O  (cytosol)
   Genes: fpd:CTM68_04230 or fpd:CTM68_04225

7. Valine--Pyruvate Aminotransferase, EC 2.6.1.66
   Pyruvate + L-Valine <-> L-Alanine + 3-Methyl-2-oxobutanoate  (cytosol)
   Genes: bks:BBKW_1024

8. (S)-2-Acetolactate methylmutase, EC 1.1.1.86, 5.4.99.3
   (2S)-2-hydroxy-2-methyl-3-oxobutanoate <-> 2-Oxo-3-hydroxyisovalerate  (cytosol)
   Genes: fpd:CTM68_04245

9. (R)-2,3-Dihydroxy-3-methylbutanoate:NADP+ oxidoreductase, EC 1.1.1.86
   NADP + 2,3-Dihydroxy-isovalerate <-> NADPH + H+ + 2-Oxo-3-hydroxyisovalerate  (cytosol)
   Genes: fpd:CTM68_04245

10. (R)-2-Methylmalate Hydro-Lyase, EC 4.2.1.35
   D-Citramalate <-> H2O + Citraconate  (cytosol)
   Genes: fpd:CTM68_04230 or fpd:CTM68_04225

11. 2-methylmaleate hydratase
   Citraconate + H2O <-> D-erythro-3-Methylmalate  (cytosol)
   Genes: fpd:CTM68_04230 or fpd:CTM68_04225

12. (2R,3S)-3-methylmalate:NAD+ oxidoreductase, EC 1.1.1.85
   NAD + D-erythro-3-Methylmalate -> NADH + CO2 + 2-Oxobutyrate  (cytosol)
   Genes: fpd:CTM68_04235

13. Acetolactate Synthase, EC 2.2.1.6
   Pyruvate + H+ + 2-Oxobutyrate <-> CO2 + 2-Aceto-2-hydroxybutanoate  (cytosol)
   Genes: fpd:CTM68_04210 or fpd:CTM68_04215

14. (S)-2-Aceto-2-hydroxybutanoate:NADP+ oxidoreductase (isomerizing), EC 1.1.1.86, 5.4.99.3
   2-Aceto-2-hydroxybutanoate <-> (R)-3-Hydroxy-3-methyl-2-oxopentanoate  (cytosol)
   Genes: fpd:CTM68_04245

15. (R)-2,3-Dihydroxy-3-methylpentanoate:NADP+ oxidoreductase, EC 1.1.1.86
   2,3-Dihydroxy-3-methylvalerate + NADP <-> NADPH + H+ + (R)-3-Hydroxy-3-methyl-2-oxopentanoate  (cytosol)
   Genes: fpd:CTM68_04245

16. (2R,3S)-3-isopropylmalate:NAD+ oxidoreductase, EC 1.1.1.85
   NAD + 3-Isopropylmalate <-> 2-isopropyl-3-oxosuccinate + NADH + H+  (cytosol)
   Genes: fpd:CTM68_04235

17. Dihydroxy-Acid Dehydratase, EC 4.2.1.9
   2,3-Dihydroxy-3-methylvalerate -> H2O + 3MOP  (cytosol)
   Genes: fpd:CTM68_04200

Genes: fpd:CTM68_04210, fpd:CTM68_04215, fpd:CTM68_04230, fpd:CTM68_04225, fpd:CTM68_04245, fpd:CTM68_04235, fpd:CTM68_04200, fpd:CTM68_04220, bks:BBKW_1024